bin8.mdl (vicru93/Community-scale-metabolic-modelling-in-AD), a genome-scale metabolic model of an organism or community that the file does not name: subsystems with one or two reactions
The model file names no subsystems; reactions are grouped by the subsystem or pathway that their identifiers have in BiGG, VMH, KEGG or MetaCyc, so a group may be only a fragment of its pathway.

- H2O + Isochorismate -> Pyruvate + 2,3-Dihydroxy-2,3-dihydrobenzoate in the cytosol. Isochorismate pyruvate-hydrolase (EC 3.3.2.1), encoded by bin8_SPAdes_re-assembly_contigs.fa_assembly.RAST.CDS.1543_mRNA and bin8_SPAdes_re-assembly_contigs.fa_assembly.RAST.CDS.1543.
Subsystem: Biosynthesis of siderophore group nonribosomal peptides

- H2O + gly-asp-L <-> Glycine + L-Aspartate in the cytosol. aminopeptidase (EC 3.4.13.18), encoded by (bin8_SPAdes_re-assembly_contigs.fa_assembly.RAST.CDS.1597 and bin8_SPAdes_re-assembly_contigs.fa_assembly.RAST.CDS.1597_mRNA) or (bin8_SPAdes_re-assembly_contigs.fa_assembly.RAST.CDS.690 and bin8_SPAdes_re-assembly_contigs.fa_assembly.RAST.CDS.690_mRNA).
- H2O + gly-glu-L <-> L-Glutamate + Glycine in the cytosol. methionyl aminopeptidase, encoded by (bin8_SPAdes_re-assembly_contigs.fa_assembly.RAST.CDS.1597 and bin8_SPAdes_re-assembly_contigs.fa_assembly.RAST.CDS.1597_mRNA) or (bin8_SPAdes_re-assembly_contigs.fa_assembly.RAST.CDS.690 and bin8_SPAdes_re-assembly_contigs.fa_assembly.RAST.CDS.690_mRNA).
Subsystem: Amino Acid Metabolism

- Glycerol-3-phosphate + Ubiquinone-8 -> Glycerone-phosphate + Ubiquinol-8 in the cytosol. sn-glycerol 3-phosphate:ubiquinone-8 oxidoreductase (EC 1.1.99.5, 1.1.5.3), encoded by bin8_SPAdes_re-assembly_contigs.fa_assembly.RAST.CDS.1027 and bin8_SPAdes_re-assembly_contigs.fa_assembly.RAST.CDS.1027_mRNA.
- Glycerol-3-phosphate + 2-Demethylmenaquinone 8 -> Glycerone-phosphate + 2-Demethylmenaquinol 8 in the cytosol. anaerobic glycerol-3-phosphate dehydrogenase (EC 1.1.99.5, 1.1.5.3), encoded by bin8_SPAdes_re-assembly_contigs.fa_assembly.RAST.CDS.1027 and bin8_SPAdes_re-assembly_contigs.fa_assembly.RAST.CDS.1027_mRNA.
Subsystem: glycerol-3-phosphate to cytochrome bo oxidase electron transfer

- H2O + PPi -> 2 Phosphate + H+ in the cytosol. diphosphate phosphohydrolase (EC 3.6.1.1), encoded by bin8_SPAdes_re-assembly_contigs.fa_assembly.RAST.CDS.858 and bin8_SPAdes_re-assembly_contigs.fa_assembly.RAST.CDS.858_mRNA.
Subsystem: (aminomethyl)phosphonate degradation

- H2S2O3 + O-Acetyl-L-serine + trdrd -> Acetate + H+ + Sulfite + L-Cysteine + trdox in the cytosol. O3-acetyl-L-serine:thiosulfate 2-amino-2-carboxyethyltransferase (reducing, L-cysteine-forming) (EC 2.5.1.47, 2.5.1.49), encoded by bin8_SPAdes_re-assembly_contigs.fa_assembly.RAST.CDS.731_mRNA and bin8_SPAdes_re-assembly_contigs.fa_assembly.RAST.CDS.731.
- H2O + Adenosine 3-5-bisphosphate -> Phosphate + AMP in the cytosol. Adenosine 3',5'-bisphosphate 3'-phosphohydrolase (EC 3.1.3.7), encoded by bin8_SPAdes_re-assembly_contigs.fa_assembly.RAST.CDS.1298 and bin8_SPAdes_re-assembly_contigs.fa_assembly.RAST.CDS.1298_mRNA.
Subsystem: Cysteine Metabolism

- H2O + ATP + Selenomethionine -> Phosphate + PPi + H+ + Se-Adenosylselenomethionine in the cytosol. ATP:L-selenomethione S-adenosyltransferase (EC 2.5.1.6), encoded by bin8_SPAdes_re-assembly_contigs.fa_assembly.RAST.CDS.616_mRNA and bin8_SPAdes_re-assembly_contigs.fa_assembly.RAST.CDS.616.
Subsystem: Selenoamino acid metabolism

- Glycerol [cytosol] <-> Glycerol [extracellular space]. glycerol transport in/out via diffusion reversible, encoded by bin8_SPAdes_re-assembly_contigs.fa_assembly.RAST.CDS.1237_mRNA and bin8_SPAdes_re-assembly_contigs.fa_assembly.RAST.CDS.1237.
Subsystem: glycerol degradation I

- ATP + Riboflavin <-> ADP + FMN + H+ in the cytosol. ATP:riboflavin 5'-phosphotransferase (EC 2.7.1.26), encoded by bin8_SPAdes_re-assembly_contigs.fa_assembly.RAST.CDS.1300.
- ATP + FMN -> PPi + FAD in the cytosol. ATP:FMN adenylyltransferase (EC 2.7.7.2), encoded by bin8_SPAdes_re-assembly_contigs.fa_assembly.RAST.CDS.1300.
Subsystem: Riboflavin metabolism

- Sedoheptulose 1,7-bisphosphate <-> Glycerone-phosphate + D-Erythrose4-phosphate in the cytosol. Sedoheptulose 1,7-bisphosphate D-glyceraldehyde-3-phosphate-lyase (EC 4.1.2.13, 4.1.2.-), encoded by bin8_SPAdes_re-assembly_contigs.fa_assembly.RAST.CDS.641_mRNA and bin8_SPAdes_re-assembly_contigs.fa_assembly.RAST.CDS.1590 and bin8_SPAdes_re-assembly_contigs.fa_assembly.RAST.CDS.1590_mRNA and bin8_SPAdes_re-assembly_contigs.fa_assembly.RAST.CDS.641.
- D-fructose-6-phosphate + Glyceraldehyde3-phosphate <-> D-Xylulose5-phosphate + D-Erythrose4-phosphate in the cytosol. D-Fructose 6-phosphate:D-glyceraldehyde-3-phosphate glycolaldehyde transferase (EC 2.2.1.1), encoded by bin8_SPAdes_re-assembly_contigs.fa_assembly.RAST.CDS.200 and bin8_SPAdes_re-assembly_contigs.fa_assembly.RAST.CDS.200_mRNA.
Subsystem: Carbon fixation in photosynthetic organisms

- ATP + NH3 + Undecaprenyl-diphospho-N-acetylmuramoyl-(N-acetylglucosamine)-L-alanyl-D-glutamyl-L-lysyl-D-alanyl-D-alanine -> ADP + Phosphate + H+ + Undecaprenyl-diphospho-N-acetylmuramoyl-(N-acetylglucosamine)-L-alanyl-D-glutaminyl-L-lysyl-D-alanyl-D-alanine in the cytosol. Undecaprenyl-diphospho-N-acetylmuramoyl-(N-acetylglucosamine)- (EC 6.3.1.2), encoded by bin8_SPAdes_re-assembly_contigs.fa_assembly.RAST.CDS.28 and bin8_SPAdes_re-assembly_contigs.fa_assembly.RAST.CDS.301_mRNA and bin8_SPAdes_re-assembly_contigs.fa_assembly.RAST.CDS.28_mRNA and bin8_SPAdes_re-assembly_contigs.fa_assembly.RAST.CDS.301.
Subsystem: Peptidoglycan Metabolism

- H2O + Acetyl-CoA + Acetoacetyl-CoA -> CoA + H+ + HMG-CoA in the cytosol. acetyl-CoA:acetoacetyl-CoA C-acetyltransferase (thioester-hydrolysing, carboxymethyl-forming) (EC 4.1.3.5, 2.3.3.10), encoded by bin8_SPAdes_re-assembly_contigs.fa_assembly.RAST.CDS.771 and bin8_SPAdes_re-assembly_contigs.fa_assembly.RAST.CDS.771_mRNA.
Subsystem: Synthesis and degradation of ketone bodies

- H+ + dATP + GMP <-> GDP + dADP in the cytosol. guanylate kinase (GMP:dATP), encoded by bin8_SPAdes_re-assembly_contigs.fa_assembly.RAST.CDS.1058_mRNA and bin8_SPAdes_re-assembly_contigs.fa_assembly.RAST.CDS.1058.
Subsystem: Purine and Pyrimidine Biosynthesis

- ATP + CoA + Succinate <-> ADP + Phosphate + Succinyl-CoA in the cytosol. Succinate:CoA ligase (ADP-forming) (EC 6.2.1.5), encoded by bin8_SPAdes_re-assembly_contigs.fa_assembly.RAST.CDS.498_mRNA and bin8_SPAdes_re-assembly_contigs.fa_assembly.RAST.CDS.497 and bin8_SPAdes_re-assembly_contigs.fa_assembly.RAST.CDS.498 and bin8_SPAdes_re-assembly_contigs.fa_assembly.RAST.CDS.497_mRNA.
- CoA + 2-Oxoglutarate + 2 Oxidizedferredoxin -> CO2 + H+ + Succinyl-CoA + 2 Reducedferredoxin in the cytosol. 2-oxoglutarate:ferredoxin oxidoreductase (decarboxylating) (EC 1.2.7.3), encoded by bin8_SPAdes_re-assembly_contigs.fa_assembly.RAST.CDS.256 and bin8_SPAdes_re-assembly_contigs.fa_assembly.RAST.CDS.257 and bin8_SPAdes_re-assembly_contigs.fa_assembly.RAST.CDS.416 and bin8_SPAdes_re-assembly_contigs.fa_assembly.RAST.CDS.418 and bin8_SPAdes_re-assembly_contigs.fa_assembly.RAST.CDS.417.
Subsystem: Citrate cycle (TCA cycle)

- ATP + Lipoate -> PPi + Lipoyl-AMP in the cytosol. ATP:lipoate adenylyltransferase (EC 2.7.7.63), encoded by bin8_SPAdes_re-assembly_contigs.fa_assembly.RAST.CDS.987_mRNA and bin8_SPAdes_re-assembly_contigs.fa_assembly.RAST.CDS.987.
- ATP + (R)-Lipoic acid -> PPi + Lipoyl-AMP in the cytosol. ATP:lipoate adenylyltransferase (EC 2.7.7.63), encoded by bin8_SPAdes_re-assembly_contigs.fa_assembly.RAST.CDS.987_mRNA and bin8_SPAdes_re-assembly_contigs.fa_assembly.RAST.CDS.987.
Subsystem: Lipoic acid metabolism

- O2 + H2O2 -> 2 H+ + 2 O2- in the cytosol. Superoxide:superoxide oxidoreductase (EC 1.15.1.1), encoded by bin8_SPAdes_re-assembly_contigs.fa_assembly.RAST.CDS.1187_mRNA and bin8_SPAdes_re-assembly_contigs.fa_assembly.RAST.CDS.1187.
Subsystem: superoxide radicals degradation

- NADH [cytosol] + 4.5 H+ [cytosol] + Ubiquinone-8 [cytosol] -> NAD [cytosol] + 3.5 H+ [extracellular space] + Ubiquinol-8 [cytosol]. NADH dehydrogenase (ubiquinone-8 & 3.5 protons) (EC 1.6.5.3), encoded by bin8_SPAdes_re-assembly_contigs.fa_assembly.RAST.CDS.1427_mRNA and bin8_SPAdes_re-assembly_contigs.fa_assembly.RAST.CDS.292_mRNA and bin8_SPAdes_re-assembly_contigs.fa_assembly.RAST.CDS.287_mRNA and bin8_SPAdes_re-assembly_contigs.fa_assembly.RAST.CDS.1427 and bin8_SPAdes_re-assembly_contigs.fa_assembly.RAST.CDS.292 and bin8_SPAdes_re-assembly_contigs.fa_assembly.RAST.CDS.287.
Subsystem: Oxidoreduction of electron transfer metabolites

- Isopentenyldiphosphate + Farnesyldiphosphate -> PPi + H+ + trans,trans,cis-Geranylgeranyl diphosphate in the cytosol. Farnesyl diphosphate:Isopentenyl diphosphate farnesyl cistransferase (EC 2.5.1.-), encoded by bin8_SPAdes_re-assembly_contigs.fa_assembly.RAST.CDS.1759_mRNA and bin8_SPAdes_re-assembly_contigs.fa_assembly.RAST.CDS.1759.
Subsystem: rubber biosynthesis

- Glycerol-3-phosphate + Menaquinone 8 -> Glycerone-phosphate + Menaquinol 8 in the cytosol. glycerol-3-phosphate dehydrogenase (menaquinone-8) (EC 1.1.99.5), encoded by bin8_SPAdes_re-assembly_contigs.fa_assembly.RAST.CDS.1027 and bin8_SPAdes_re-assembly_contigs.fa_assembly.RAST.CDS.1027_mRNA.
- NAD [cytosol] + 2.8 H+ [extracellular space] + 2-Demethylmenaquinol 8 [cytosol] -> NADH [cytosol] + 3.8 H+ [cytosol] + 2-Demethylmenaquinone 8 [cytosol]. NADH dehydrogenase (demethylmenaquinone-8 & 2.8 protons) (EC 1.6.5.3), no gene assigned.
Subsystem: Oxidative Phosphorylation

- Phosphoenolpyruvate + Glycerone <-> Pyruvate + Glycerone-phosphate in the cytosol. Phosphoenolpyruvate:glycerone phosphotransferase (EC 2.7.1.121), encoded by bin8_SPAdes_re-assembly_contigs.fa_assembly.RAST.CDS.1867 and bin8_SPAdes_re-assembly_contigs.fa_assembly.RAST.CDS.1239 and bin8_SPAdes_re-assembly_contigs.fa_assembly.RAST.CDS.1628 and bin8_SPAdes_re-assembly_contigs.fa_assembly.RAST.CDS.1238.
Subsystem: glycerol degradation V

- H2O + Cys-Gly <-> Glycine + L-Cysteine in the cytosol. L-cysteinylglycine dipeptidase (EC 3.4.13.18, 3.4.13.-, 3.4.11.1, 3.4.11.23, 3.4.11.2), encoded by bin8_SPAdes_re-assembly_contigs.fa_assembly.RAST.CDS.690 and bin8_SPAdes_re-assembly_contigs.fa_assembly.RAST.CDS.690_mRNA.
Subsystem: Glutathione metabolism

- H+ + Fumarate + Acetoacetate <-> H2O + Fumarylacetoacetate in the cytosol. 4-fumarylacetoacetate fumarylhydrolase (EC 3.7.1.2), encoded by bin8_SPAdes_re-assembly_contigs.fa_assembly.RAST.CDS.918_mRNA and bin8_SPAdes_re-assembly_contigs.fa_assembly.RAST.CDS.918.
Subsystem: Tyrosine metabolism

- Citrate -> Acetate + Oxaloacetate in the cytosol. citrate oxaloacetate-lyase (forming acetate from the pro-S carboxymethyl group of citrate) (EC 4.1.3.6), encoded by bin8_SPAdes_re-assembly_contigs.fa_assembly.RAST.CDS.90 and bin8_SPAdes_re-assembly_contigs.fa_assembly.RAST.CDS.89_mRNA and bin8_SPAdes_re-assembly_contigs.fa_assembly.RAST.CDS.90_mRNA and bin8_SPAdes_re-assembly_contigs.fa_assembly.RAST.CDS.89.
- Citrate -> Isocitrate in the cytosol. citrate hydroxymutase (EC 4.2.1.3), no gene assigned.
Subsystem: Citric Acid Cycle

- L-Alanine <-> D-Alanine in the cytosol. alanine racemase (EC 5.1.1.1), encoded by bin8_SPAdes_re-assembly_contigs.fa_assembly.RAST.CDS.1245 and bin8_SPAdes_re-assembly_contigs.fa_assembly.RAST.CDS.1245_mRNA.
- ATP + 2 D-Alanine -> ADP + Phosphate + H+ + Ala-Ala in the cytosol. D-AlanineD-Alanine ligase (ADP-forming) (EC 6.3.2.4), encoded by bin8_SPAdes_re-assembly_contigs.fa_assembly.RAST.CDS.231_mRNA and bin8_SPAdes_re-assembly_contigs.fa_assembly.RAST.CDS.760 and bin8_SPAdes_re-assembly_contigs.fa_assembly.RAST.CDS.760_mRNA and bin8_SPAdes_re-assembly_contigs.fa_assembly.RAST.CDS.231.
Subsystem: D-Alanine metabolism

- ATP + Thiamin -> AMP + TPP + H+ in the cytosol. ATP:thiamine diphosphotransferase (EC 2.7.6.2), encoded by bin8_SPAdes_re-assembly_contigs.fa_assembly.RAST.CDS.343 and bin8_SPAdes_re-assembly_contigs.fa_assembly.RAST.CDS.343_mRNA.
Subsystem: Thiamine metabolism

- NADP + H2 -> NADPH + H+ in the cytosol. hydrogen:NADP+ oxidoreductase (EC 1.12.1.3), encoded by bin8_SPAdes_re-assembly_contigs.fa_assembly.RAST.CDS.290 and bin8_SPAdes_re-assembly_contigs.fa_assembly.RAST.CDS.290_mRNA.
Subsystem: hydrogen oxidation III (anaerobic, NADP)

- H2O + ATP + Selenide -> Phosphate + AMP + 2 H+ + Selenophosphate in the cytosol. ATP:selenide, water phosphotransferase (EC 2.7.9.3), encoded by bin8_SPAdes_re-assembly_contigs.fa_assembly.RAST.CDS.1095.
Subsystem: Selenocompound metabolism

- NAD + Dihydrolipoamide <-> NADH + H+ + Lipoamide in the cytosol. Dihydrolipoamide:NAD+ oxidoreductase (EC 1.8.1.4), encoded by bin8_SPAdes_re-assembly_contigs.fa_assembly.RAST.CDS.527_mRNA and bin8_SPAdes_re-assembly_contigs.fa_assembly.RAST.CDS.527.
Subsystem: TCA cycle

- L-Glutamine + Glyceraldehyde3-phosphate + D-Ribulose5-phosphate -> 3 H2O + Phosphate + Pyridoxal phosphate + L-Glutamate + H+ in the cytosol. Pyridoxal 5-phosphate synthase, encoded by bin8_SPAdes_re-assembly_contigs.fa_assembly.RAST.CDS.631_mRNA and bin8_SPAdes_re-assembly_contigs.fa_assembly.RAST.CDS.632_mRNA and bin8_SPAdes_re-assembly_contigs.fa_assembly.RAST.CDS.632 and bin8_SPAdes_re-assembly_contigs.fa_assembly.RAST.CDS.631.
- 2-Oxoglutarate + 4-(Phosphonooxy)-threonine <-> L-Glutamate + 2-Oxo-3-hydroxy-4-phosphobutanoate in the cytosol. O-Phospho-4-hydroxy-L-threonine:2-oxoglutarate aminotransferase (EC 2.6.1.52), encoded by bin8_SPAdes_re-assembly_contigs.fa_assembly.RAST.CDS.1174_mRNA and bin8_SPAdes_re-assembly_contigs.fa_assembly.RAST.CDS.1174.
Subsystem: Vitamin B6 metabolism

- AMP + Triphosphate <-> ADP + PPi in the cytosol. adenylate kinase (Inorganic triphosphate), encoded by bin8_SPAdes_re-assembly_contigs.fa_assembly.RAST.CDS.1598 and bin8_SPAdes_re-assembly_contigs.fa_assembly.RAST.CDS.1598_mRNA.
Subsystem: Nucleotide Metabolism

- H2O + 4-Nitrophenyl phosphate -> Phosphate + PNP in the cytosol. 4-Nitrophenyl phosphate phosphohydrolase (EC 3.1.3.41, 3.1.3.2, 3.1.3.1), encoded by bin8_SPAdes_re-assembly_contigs.fa_assembly.RAST.CDS.1130 and bin8_SPAdes_re-assembly_contigs.fa_assembly.RAST.CDS.173 and bin8_SPAdes_re-assembly_contigs.fa_assembly.RAST.CDS.173_mRNA and bin8_SPAdes_re-assembly_contigs.fa_assembly.RAST.CDS.1130_mRNA.
Subsystem: Aminobenzoate degradation

- ATP + Decanoate + ACP -> PPi + AMP + H+ + Decanoyl-ACP in the cytosol. acyl-[acyl-carrier-protein] synthetase  (n-C10:0) (EC 6.2.1.20), encoded by bin8_SPAdes_re-assembly_contigs.fa_assembly.RAST.CDS.499 and bin8_SPAdes_re-assembly_contigs.fa_assembly.RAST.CDS.499_mRNA and bin8_SPAdes_re-assembly_contigs.fa_assembly.RAST.CDS.1291_mRNA and bin8_SPAdes_re-assembly_contigs.fa_assembly.RAST.CDS.1291.
Subsystem: 9-decynoate biosynthesis

- H2O2 + trdrd -> 2 H2O + trdox in the cytosol. hydrogen peroxide reductase (thioredoxin) (EC 1.11.1.-), encoded by bin8_SPAdes_re-assembly_contigs.fa_assembly.RAST.CDS.1615 and bin8_SPAdes_re-assembly_contigs.fa_assembly.RAST.CDS.1615_mRNA.
Subsystem: Cofactor and Prosthetic Group Metabolism

- ATP + Sedoheptulose7-phosphate -> ADP + H+ + Sedoheptulose 1,7-bisphosphate in the cytosol. ATP:Sedoheptulose 7-phosphate 1-phosphotransferase (EC 2.7.1.11), encoded by bin8_SPAdes_re-assembly_contigs.fa_assembly.RAST.CDS.1547_mRNA and bin8_SPAdes_re-assembly_contigs.fa_assembly.RAST.CDS.670_mRNA and bin8_SPAdes_re-assembly_contigs.fa_assembly.RAST.CDS.670 and bin8_SPAdes_re-assembly_contigs.fa_assembly.RAST.CDS.151_mRNA and bin8_SPAdes_re-assembly_contigs.fa_assembly.RAST.CDS.1547 and bin8_SPAdes_re-assembly_contigs.fa_assembly.RAST.CDS.151.
Subsystem: sedoheptulose bisphosphate bypass

- H2O + TTP -> PPi + 2 H+ + dTMP in the cytosol. Nucleoside triphosphate pyrophosphorylase (dttp) (EC 3.6.1.-), encoded by bin8_SPAdes_re-assembly_contigs.fa_assembly.RAST.CDS.1729_mRNA and bin8_SPAdes_re-assembly_contigs.fa_assembly.RAST.CDS.1729.
- H2O + ATP + H+ -> NH3 + ITP in the cytosol. ATP aminohydrolase (EC 3.5.4.18), no gene assigned.
Subsystem: Nucleotide Salvage Pathway

- 2-Oxoglutarate + L-Phenylalanine <-> L-Glutamate + Phenylpyruvate in the cytosol. L-Phenylalanine:2-oxoglutarate aminotransferase (EC 2.6.1.5, 2.6.1.1, 2.6.1.58, 2.6.1.57, 2.6.1.9), encoded by bin8_SPAdes_re-assembly_contigs.fa_assembly.RAST.CDS.192_mRNA and bin8_SPAdes_re-assembly_contigs.fa_assembly.RAST.CDS.192 and bin8_SPAdes_re-assembly_contigs.fa_assembly.RAST.CDS.114 and bin8_SPAdes_re-assembly_contigs.fa_assembly.RAST.CDS.92_mRNA and bin8_SPAdes_re-assembly_contigs.fa_assembly.RAST.CDS.114_mRNA and bin8_SPAdes_re-assembly_contigs.fa_assembly.RAST.CDS.92.
Subsystem: Phenylalanine metabolism

- NADPH + H+ + 3-Ketopimeloyl-ACP-methyl-esters <-> NADP + 3-hydroxypimeloyl-ACP-methyl-esters in the cytosol. 3-oxo-pimeloyl-[acp] methyl ester reductase (EC 1.1.1.100), encoded by bin8_SPAdes_re-assembly_contigs.fa_assembly.RAST.CDS.863 and bin8_SPAdes_re-assembly_contigs.fa_assembly.RAST.CDS.863_mRNA.
Subsystem: biotin biosynthesis I

- NADH + CO2 + Acetyl-CoA -> NAD + CoA + Pyruvate in the cytosol. pyruvate:NAD+ 2-oxidoreductase (CoA-acetylating) (EC 1.8.1.4, 1.2.1.-, 2.3.1.12, 1.2.4.1), encoded by bin8_SPAdes_re-assembly_contigs.fa_assembly.RAST.CDS.527_mRNA and bin8_SPAdes_re-assembly_contigs.fa_assembly.RAST.CDS.527.
Subsystem: pyruvate fermentation to acetate and lactate I

- CoM-S-S-CoB + 2 Reduced-Factor-F420 + 2 Oxidizedferredoxin -> 4 H+ + CoM + HTP + 2 Oxidized-Factor-F420 + 2 Reducedferredoxin in the cytosol. [c0] (EC 1.8.98.4), encoded by bin8_SPAdes_re-assembly_contigs.fa_assembly.RAST.CDS.574 and bin8_SPAdes_re-assembly_contigs.fa_assembly.RAST.CDS.574_mRNA.
Subsystem: coenzyme B/coenzyme M regeneration III (coenzyme F420-dependent)

- H2O [cytosol] + ATP [cytosol] + tungstate [extracellular space] -> ADP [cytosol] + Phosphate [cytosol] + H+ [cytosol] + tungstate [cytosol]. tungstate transport via ABC system (periplasm) (EC 7.3.2.g), encoded by bin8_SPAdes_re-assembly_contigs.fa_assembly.RAST.CDS.1015_mRNA and bin8_SPAdes_re-assembly_contigs.fa_assembly.RAST.CDS.1172_mRNA and bin8_SPAdes_re-assembly_contigs.fa_assembly.RAST.CDS.1015 and bin8_SPAdes_re-assembly_contigs.fa_assembly.RAST.CDS.1171 and bin8_SPAdes_re-assembly_contigs.fa_assembly.RAST.CDS.1172 and bin8_SPAdes_re-assembly_contigs.fa_assembly.RAST.CDS.1171_mRNA.
Subsystem: bis(tungstenpterin) cofactor biosynthesis

- ADP [cytosol] + Phosphate [cytosol] + 4 H+ [extracellular space] <-> H2O [cytosol] + ATP [cytosol] + 3 H+ [cytosol]. F(1)-ATPase (EC 7.1.2.2, 3.6.3.14), encoded by bin8_SPAdes_re-assembly_contigs.fa_assembly.RAST.CDS.362_mRNA and bin8_SPAdes_re-assembly_contigs.fa_assembly.RAST.CDS.359 and bin8_SPAdes_re-assembly_contigs.fa_assembly.RAST.CDS.362 and bin8_SPAdes_re-assembly_contigs.fa_assembly.RAST.CDS.366_mRNA and bin8_SPAdes_re-assembly_contigs.fa_assembly.RAST.CDS.366 and bin8_SPAdes_re-assembly_contigs.fa_assembly.RAST.CDS.359_mRNA.
Subsystem: ATP biosynthesis

- NADP + Red-Thioredoxin <-> NADPH + H+ + Ox-Thioredoxin in the cytosol. NADPH-thioredoxin reductase (EC 1.8.1.9), encoded by bin8_SPAdes_re-assembly_contigs.fa_assembly.RAST.CDS.769_mRNA and bin8_SPAdes_re-assembly_contigs.fa_assembly.RAST.CDS.769 and bin8_SPAdes_re-assembly_contigs.fa_assembly.RAST.CDS.244_mRNA and bin8_SPAdes_re-assembly_contigs.fa_assembly.RAST.CDS.244.
Subsystem: thioredoxin pathway

- Phosphate + Maltotetraose <-> Glucose-1-phosphate + Amylotriose in the cytosol. maltodextrin phosphorylase (EC 2.4.1.1), encoded by bin8_SPAdes_re-assembly_contigs.fa_assembly.RAST.CDS.209_mRNA and bin8_SPAdes_re-assembly_contigs.fa_assembly.RAST.CDS.209.
Subsystem: glycogen degradation I

- L-Cysteine + Sulfur-Carrier-Proteins-ThiI -> L-Alanine + C15812 in the cytosol. cysteine:[ThiI sulfur-carrier protein]-L-cysteine sulfurtransferase desulfurase, encoded by bin8_SPAdes_re-assembly_contigs.fa_assembly.RAST.CDS.444 and bin8_SPAdes_re-assembly_contigs.fa_assembly.RAST.CDS.1864.
Subsystem: thiazole component of thiamine diphosphate biosynthesis I

- H2O [extracellular space] <-> H2O [cytosol]. H2Ot5, no gene assigned.
- CO2 [extracellular space] <-> CO2 [cytosol]. CO2 transporter via diffusion, no gene assigned.
Subsystem: Transport, Peroxisomal

- NH3 [extracellular space] <-> NH3 [cytosol]. Ammonia transport via diffusion, no gene assigned.
Subsystem: Transport, Mitochondrial

- 2-Oxo-6-aminocaproate -> H2O + H+ + delta1-Piperideine-2-carboxylate in the cytosol. 6-Amino-2-oxohexanoate cyclation, no gene assigned.
- Crotonyl-CoA + NADH + H+ -> NAD + Butyryl-CoA in the cytosol. Butanoyl-CoA:(acceptor) 2,3-oxidoreductase (EC 1.3.1.44, 1.3.8.1), no gene assigned.
Subsystem: Lysine degradation

- H+ + 2-isopropyl-3-oxosuccinate -> CO2 + 4MOP in the cytosol. 2-Oxo-4-methyl-3-carboxypentanoate decarboxylation, no gene assigned.
- H2O + Acetyl-CoA + 3-Methyl-2-oxobutanoate -> 2-Isopropylmalate + CoA + H+ in the cytosol. acetyl-CoA:3-methyl-2-oxobutanoate C-acetyltransferase (thioester-hydrolysing, carboxymethyl-forming) (EC 2.3.3.13, 4.1.3.12), no gene assigned.
Subsystem: Valine, leucine and isoleucine biosynthesis

- H+ + L-2-Amino-acetoacetate -> CO2 + Aminoacetone in the cytosol. L-2-amino-3-oxobutanoate decarboxylation (spontaneous), no gene assigned.
Subsystem: aminopropanol phosphate biosynthesis II

- H2O2 + 2-Oxo-6-aminocaproate -> H2O + CO2 + 5-Aminopentanoate in the cytosol. RXN-8243, no gene assigned.
Subsystem: L-lysine degradation VII

- D-Ribulose5-phosphate -> D-Arabinose5-phosphate in the cytosol. D-arabinose-5-phosphate aldose-ketose-isomerase (EC 5.3.1.13), no gene assigned.
Subsystem: superpathway of (Kdo)2-lipid A biosynthesis

- NADH + 2 fe3 -> NAD + H+ + 2 Fe2+ in the cytosol. Fe2+:NAD+ oxidoreductase (EC 1.16.1.7), no gene assigned.
Subsystem: iron reduction and absorption

- NAD + 2-Isopropylmalate -> NADH + CO2 + 4MOP in the cytosol. 3-isopropylmalate dehydrogenase, no gene assigned.
Subsystem: Valine, leucine, and isoleucine metabolism

- 2 Cytochrome c3+ + H2O + Sulfite -> 2 Cytochrome c2+ + Sulfate + 3 H+ in the cytosol. Sulfite:ferricytochrome-c oxidoreductase (EC 1.8.2.1), no gene assigned.
Subsystem: Sulfur metabolism

- all-trans-Hexaprenyl diphosphate + Isopentenyldiphosphate -> PPi + H+ + all-trans-Heptaprenyl diphosphate in the cytosol. trans-hexaprenyltranstransferase (EC 2.5.1.-, 2.5.1.30), no gene assigned.
Subsystem: Teichoic acid biosynthesis

- Chorismate -> Prephenate in the cytosol. Chorismate pyruvatemutase (EC 5.4.99.5), no gene assigned.
- H+ + Prephenate -> H2O + CO2 + Phenylpyruvate in the cytosol. prephenate hydro-lyase (decarboxylating; phenylpyruvate-forming) (EC 4.2.1.51, 4.2.1.91), no gene assigned.
Subsystem: Phenylalanine, tyrosine and tryptophan biosynthesis

- NADH + 2-Oxoglutarate + H+ -> 2-Hydroxyglutarate + NAD in the cytosol. rxn11732 (EC 1.1.1.95), no gene assigned.
Subsystem: L-glutamate degradation V (via hydroxyglutarate)

- NADH + CO2 + 2-Methylbutyryl-CoA -> NAD + CoA + 3MOP in the cytosol. (S)-3-methyl-2-oxopentanoate:NAD+ 2-oxidoreductase (CoA-methylbutanoylating) (EC 1.2.1.-, 1.2.1.25), no gene assigned.
Subsystem: L-isoleucine degradation I

- 2 NADPH + 3 H+ + Malonyl-CoA + Palmitate -> H2O + 2 NADP + CoA + CO2 + ocdca in the cytosol. fatty acid synthase (n-C18:0), no gene assigned.
Subsystem: Fatty Acid Metabolism

- 16 NADPH + 15 H+ + Acetoacetyl-ACP + 7 Malonyl-acyl-carrierprotein- -> Octadecanoyl-ACP + 8 H2O + 16 NADP + 7 CO2 + 7 ACP in the cytosol. Fatty acid biosynthesis (n-C18:0), no gene assigned.
Subsystem: Fatty acid synthesis

- NADH + H+ + Fumarate -> NAD + Succinate in the cytosol. succinate:NAD+ oxidoreductase (EC 1.3.1.6), no gene assigned.
Subsystem: Carbon fixation pathways in prokaryotes

- NADH + CO2 + Isobutyryl-CoA -> NAD + CoA + 3-Methyl-2-oxobutanoate in the cytosol. 3-methyl-2-oxobutanoate:NAD+ oxidoreductase (CoA-mehtylpropanoylating) (EC 1.2.1.25), no gene assigned.
Subsystem: L-valine degradation I

- 2-Aminoadipate 6-semialdehyde + L-Glutamate -> 2-Oxoglutarate + L-Lysine in the cytosol. L-Lysine:2-oxoglutarate 6-aminotransferase (EC 2.6.1.36), no gene assigned.
Subsystem: L-lysine degradation VI

- ATP + NADH + L-2-Aminoadipate -> NAD + PPi + AMP + 2-Aminoadipate 6-semialdehyde in the cytosol. L-aminoadipate-semialdehyde dehydrogenase (NADH), no gene assigned.
Subsystem: Threonine and Lysine Metabolism